One subsystem of Path2Models BMID000000142034, a genome-scale metabolic model of Pseudomonas putida (strain W619): 23 reactions and 39 genes.
The model assigns no subsystems; reactions are grouped by the KEGG pathway of their KEGG reaction, so a group may be only a fragment of its pathway. Arrows are two-way because the pipeline did not curate directions.

1. pyruvate:pyruvate acetaldehydetransferase (decarboxylating), EC 2.2.1.6, 4.1.3.18
   H(+) + 2 pyruvate ⇌ CO(2) + 2-acetyllactate  (intracellular)
   Genes: PputW619_0754 or PputW619_0755 or PputW619_1035 or PputW619_1174 or MetaCyc_GHHJ_759_MONOMER or MetaCyc_GHHJ_760_MONOMER or MetaCyc_GHHJ_1191_MONOMER

2. 2,3-Dihydroxy-3-methylbutanoate:NADP+ oxidoreductase (isomerizing), EC 1.1.1.86
   H(+) + 2-acetyllactate + NADPH ⇌ NADP(+) + 2,3-dihydroxy-3-methylbutanoate  (intracellular)
   Genes: PputW619_0756 or MetaCyc_GHHJ_761_MONOMER

3. 2,3-Dihydroxy-3-methylbutanoate hydro-lyase, EC 4.2.1.9
   2,3-dihydroxy-3-methylbutanoate ⇌ H2O + 3-methyl-2-oxobutanoate  (intracellular)
   Genes: PputW619_0336 or PputW619_1995 or PputW619_3116 or MetaCyc_GHHJ_337_MONOMER or MetaCyc_GHHJ_2041_MONOMER or MetaCyc_GHHJ_3159_MONOMER

4. L-Valine:2-oxoglutarate aminotransferase, EC 2.6.1.42, 2.6.1.6
   3-methyl-2-oxobutanoate + L-glutamate ⇌ L-valine zwitterion + 2-oxoglutarate  (intracellular)
   Genes: PputW619_2410 or PputW619_0821 or PputW619_1481 or MetaCyc_GHHJ_2456_MONOMER

5. 5,10-Methylenetetrahydrofolate:3-methyl-2-oxobutanoate hydroxymethyltransferase, EC 2.1.2.11
   (6R)-5,10-methylenetetrahydrofolate + H2O + 3-methyl-2-oxobutanoate ⇌ (6S)-5,6,7,8-tetrahydrofolate + 2-dehydropantoate  (intracellular)
   Genes: PputW619_0734 or MetaCyc_GHHJ_739_MONOMER

6. (R)-Pantoate:NADP+ 2-oxidoreductase, EC 1.1.1.169
   H(+) + NADPH + 2-dehydropantoate ⇌ NADP(+) + (R)-pantoate  (intracellular)
   Genes: PputW619_0958 or PputW619_1766 or MetaCyc_GHHJ_969_MONOMER or MetaCyc_GHHJ_1809_MONOMER

7. 5,6-Dihydrouracil:NADP+ oxidoreductase, EC 1.3.1.1, 1.3.1.2
   H(+) + uracil + NADPH ⇌ NADP(+) + 5,6-dihydrouracil  (intracellular)
   Genes: MetaCyc_GHHJ_1878_MONOMER

8. 5,6-Dihydrouracil amidohydrolase, EC 3.5.2.2
   H2O + 5,6-dihydrouracil ⇌ H(+) + N-carbamoyl-beta-alaninate  (intracellular)
   Genes: PputW619_1836 or MetaCyc_GHHJ_1880_MONOMER

9. N-Carbamoyl-beta-alanine amidohydrolase, EC 3.5.1.6
   2 H(+) + H2O + N-carbamoyl-beta-alaninate ⇌ CO(2) + beta-alanine zwitterion + NH4(+)  (intracellular)

10. (R)-Pantoate:beta-alanine ligase (AMP-forming), EC 6.3.2.1
   H(+) + diphosphate(3-) + AMP + (R)-pantothenate ⇌ beta-alanine zwitterion + ATP + (R)-pantoate  (intracellular)
   Genes: PputW619_0733 or MetaCyc_GHHJ_738_MONOMER

11. Pantothenate amidohydrolase, EC 3.5.1.22
   H2O + (R)-pantothenate ⇌ beta-alanine zwitterion + (R)-pantoate  (intracellular)
   Genes: PputW619_0733

12. N-[(R)-4'-Phosphopantothenoyl]-L-cysteine carboxy-lyase, EC 4.1.1.36
   H(+) + N-[(R)-4-phosphonatopantothenoyl]-L-cysteinate ⇌ CO(2) + D-pantetheine 4'-phosphate  (intracellular)
   Genes: PputW619_0185 or MetaCyc_GHHJ_185_MONOMER

13. ATP:pantothenate 4'-phosphotransferase, EC 2.7.1.33, 2.7.1.34
   H(+) + D-pantetheine 4'-phosphate + ADP ⇌ pantetheine + ATP  (intracellular)
   Genes: PputW619_4765

14. ATP:pantetheine-4'-phosphate adenylyltransferase, EC 2.7.7.3
   H(+) + ATP + D-pantetheine 4'-phosphate ⇌ diphosphate(3-) + 3'-dephospho-CoA(2-)  (intracellular)
   Genes: PputW619_0342 or MetaCyc_GHHJ_343_MONOMER

15. ATP:dephospho-CoA 3'-phosphotransferase, EC 2.7.1.24
   H(+) + CoA + ADP ⇌ ATP + 3'-dephospho-CoA(2-)  (intracellular)
   Genes: PputW619_4539 or MetaCyc_GHHJ_4605_MONOMER

16. Dephospho-CoA nucleotidohydrolase, EC 3.6.1.9
   H2O + 3'-dephospho-CoA(2-) ⇌ 2 H(+) + AMP + D-pantetheine 4'-phosphate  (intracellular)
   Genes: PputW619_0342

17. [Acyl-carrier-protein] 4'-pantetheine-phosphohydrolase, EC 3.1.4.14
   H2O + holo-[acyl-carrier protein] ⇌ apo-[acyl-carrier protein] + D-pantetheine 4'-phosphate  (intracellular)

18. CoA:apo-[acyl-carrier-protein] pantetheinephosphotransferase, EC 2.7.8.-, 2.7.8.7
   CoA + apo-[acyl-carrier protein] ⇌ adenosine 3',5'-bisphosphate + holo-[acyl-carrier protein]  (intracellular)
   Genes: MetaCyc_GHHJ_1212_MONOMER

19. (R)-4'-Phosphopantothenate:L-cysteine ligase, EC 6.3.2.5
   H(+) + diphosphate(3-) + AMP + N-[(R)-4-phosphonatopantothenoyl]-L-cysteinate ⇌ ATP + (R)-4'-phosphopantothenate + L-cysteine zwitterion  (intracellular)
   Genes: PputW619_0185

20. (R)-4'-Phosphopantothenate:L-cysteine ligase, EC 6.3.2.5
   (R)-4'-phosphopantothenate + L-cysteine zwitterion + CTP(3-) ⇌ H(+) + diphosphate(3-) + CMP + N-[(R)-4-phosphonatopantothenoyl]-L-cysteinate  (intracellular)
   Genes: PputW619_0185 or MetaCyc_GHHJ_185_MONOMER

21. ATP:pantothenate 4'-phosphotransferase, EC 2.7.1.33
   H(+) + N-[(R)-4-phosphonatopantothenoyl]-L-cysteinate + ADP ⇌ ATP + N-[(R)-pantothenoyl]-L-cysteinate  (intracellular)
   Genes: PputW619_4765

22. ATP:pantothenate 4'-phosphotransferase, EC 2.7.1.33
   H(+) + (R)-4'-phosphopantothenate + ADP ⇌ ATP + (R)-pantothenate  (intracellular)
   Genes: PputW619_4765 or MetaCyc_GHHJ_4844_MONOMER

23. 5,6-Dihydrouracil:NAD+ oxidoreductase, EC 1.3.1.1
   H(+) + NADH(2-) + uracil ⇌ 5,6-dihydrouracil + NAD(+)  (intracellular)
   Genes: MetaCyc_GHHJ_1878_MONOMER

Subsystem: Pantothenate and CoA biosynthesis